iYL1228 strain model KP12771: Methylglyoxal Metabolism
Organism: Klebsiella pneumoniae strain KP12771
5 reactions and 8 genes.

reaction | equation | compartment | EC | gene rule | PMID
MGSA: Methylglyoxal synthase | Dihydroxyacetone phosphate -> Methylglyoxal + Phosphate | cytosol | 4.2.3.3 | mgsA | -
ALR2: Aldose reductase (methylglyoxal) | H+ + Methylglyoxal + NADPH -> Acetol cytosol + NADP+ | cytosol | 1.1.1, 1.1.1.- | yeaE or yghZ or dkgB or dkgA | -
LALDO2x: D-Lactaldehyde:NAD+ 1-oxidoreductase | H+ + Methylglyoxal + NADH -> D-Lactaldehyde + NAD+ | cytosol | 1.1.1.78, 1.1.1.79 | gldA | -
LGTHL: Lactoylglutathione lyase | Reduced glutathione + Methylglyoxal -> (R)-S-Lactoylglutathione | cytosol | 4.4.1.5 | gloA | -
GLYOX: Hydroxyacylglutathione hydrolase | H2O + (R)-S-Lactoylglutathione -> Reduced glutathione + H+ + D-Lactate | cytosol | 3.1.2.6 | gloB | -

Genes: yeaE, yghZ, dkgB, dkgA, gloB, gldA, gloA, mgsA